GFM_MEintmetabat2538_SEED_model (celawson87/reverseEcology), a genome-scale metabolic model of an organism or community that the file does not name: subsystems with one or two reactions
The model file names no subsystems; reactions are grouped by the subsystem or pathway that their identifiers have in BiGG, VMH, KEGG or MetaCyc, so a group may be only a fragment of its pathway.

- H+ + L-Phenylalanine => Phenethylamine + CO2 in the cytosol_0. L-Phenylalanine carboxy-lyase (EC 4.1.1.53), encoded by kb|g.236108.CDS.826.
- L-Phenylalanine + 2-Oxoglutarate <=> Phenylpyruvate + L-Glutamate in the cytosol_0. L-Phenylalanine:2-oxoglutarate aminotransferase (EC 2.6.1.58), encoded by kb|g.236108.CDS.571 and unknown gene.
Subsystem: Phenylalanine metabolism

- L-Inositol + NAD <=> H+ + 2-Inosose + NADH in the cytosol_0. myo-Inositol:NAD+ 2-oxidoreductase (EC 1.1.1.18), encoded by kb|g.236108.CDS.239 or kb|g.236108.CDS.236.
Subsystem: Streptomycin biosynthesis

- Glyceraldehyde3-phosphate + H+ + Pyruvate => 1-deoxy-D-xylulose5-phosphate + CO2 in the cytosol_0. 1-Deoxy-D-xylulose-5-phosphate pyruvate-lyase (carboxylating) (EC 2.2.1.7), encoded by kb|g.236108.CDS.809.
Subsystem: Thiamine metabolism

- D-mannose-6-phosphate <=> D-Mannose1-phosphate in the cytosol_0. D-Mannose 6-phosphate 1,6-phosphomutase (EC 5.4.2.8), encoded by kb|g.236108.CDS.130.
- D-Mannose1-phosphate + GDP <=> H+ + Phosphate + GDP-mannose in the cytosol_0. GDP:D-mannose-1-phosphate guanylyltransferase (EC 2.7.7.22), encoded by kb|g.236108.CDS.287.
Subsystem: Fructose and mannose metabolism

- H2O + Glycerophosphoethanolamine => Aminoethanol + Glycerol-3-phosphate in the cytosol_0. sn-Glycero-3-phosphoethanolamine glycerophosphohydrolase (EC 3.1.4.2), encoded by kb|g.236108.CDS.760.
- Glycerophosphocholine + H2O => Glycerol-3-phosphate + Choline in the cytosol_0. sn-Glycero-3-phosphocholine glycerophosphohydrolase (EC 3.1.4.2), encoded by kb|g.236108.CDS.760.
Subsystem: Glycerophospholipid metabolism

- NADP + D-glucose-6-phosphate <=> H+ + 6-phospho-D-glucono-1-5-lactone + NADPH in the cytosol_0. D-Glucose-6-phosphate:NADP+ 1-oxoreductase (EC 1.1.1.49), encoded by kb|g.236108.CDS.686.
Subsystem: pentose phosphate pathway (oxidative branch) I

- L-Lactaldehyde + H2O + NAD <=> 2 H+ + L-Lactate + NADH in the cytosol_0. (S)-lactaldehyde:NAD+ oxidoreductase (EC 1.2.1.21), encoded by kb|g.236108.CDS.15.
- L-Malate + NADP => Pyruvate + CO2 + NADPH in the cytosol_0. (S)-Malate:NADP+ oxidoreductase(oxaloacetate-decarboxylating) (EC 4.1.1.3), encoded by kb|g.236108.CDS.750.
Subsystem: Pyruvate metabolism

- 4-Nitrophenyl phosphate + H2O => PNP + H+ + Phosphate in the cytosol_0. 4-Nitrophenyl phosphate phosphohydrolase (EC 3.1.3.41), encoded by kb|g.236108.CDS.940.
Subsystem: Aminobenzoate degradation

- H+ + ATP + Acetoacetate + CoA => AMP + PPi + Acetoacetyl-CoA in the cytosol_0. Acetoacetate:CoA ligase (AMP-forming) (EC 6.2.1.16), encoded by kb|g.236108.CDS.965 and unknown gene.
Subsystem: Butanoate metabolism

- Isopentenyldiphosphate + Geranylgeranyl diphosphate => pendp + PPi in the cytosol_0. GGTT (EC 2.5.1.81), encoded by kb|g.236108.CDS.328 or kb|g.236108.CDS.194.
Subsystem: ophiobolin F biosynthesis

- Isochorismate + H2O => Pyruvate + 2,3-Dihydroxy-2,3-dihydrobenzoate in the cytosol_0. Isochorismate pyruvate-hydrolase (EC 3.3.2.1), encoded by kb|g.236108.CDS.387 or kb|g.236108.CDS.653.
Subsystem: Biosynthesis of siderophore group nonribosomal peptides

- NADP + 5-10-Methylenetetrahydrofolate <=> 5-10-Methenyltetrahydrofolate + NADPH in the cytosol_0. 5,10-methylenetetrahydrofolate:NADP+ oxidoreductase (EC 1.5.1.5), encoded by kb|g.236108.CDS.262 and kb|g.236108.CDS.262.
- H2O + 5-10-Methenyltetrahydrofolate <=> 10-Formyltetrahydrofolate + H+ in the cytosol_0. 5,10-Methenyltetrahydrofolate 5-hydrolase(decyclizing) (EC 3.5.4.9), encoded by kb|g.236108.CDS.262 and kb|g.236108.CDS.262.
Subsystem: One carbon pool by folate

- H2O + Cys-Gly <=> L-Cysteine + Glycine in the cytosol_0. membrane alanyl aminopeptidase (EC 3.4.13.3), encoded by kb|g.236108.CDS.836 or kb|g.236108.CDS.778 or kb|g.236108.CDS.791.
Subsystem: Glutathione metabolism

- 2-Inosose => H2O + DKDI in the cytosol_0. 2,4,6/3,5-Pentahydroxycyclohexanone hydro-lyase (EC 4.2.1.44), encoded by kb|g.236108.CDS.241.
Subsystem: Inositol phosphate metabolism

- Glyceraldehyde3-phosphate + D-fructose-6-phosphate <=> D-Erythrose4-phosphate + D-Xylulose5-phosphate in the cytosol_0. D-Fructose 6-phosphate:D-glyceraldehyde-3-phosphate glycolaldehyde (EC 2.2.1.1), encoded by kb|g.236108.CDS.683.
Subsystem: Carbon fixation in photosynthetic organisms

- 4 H+ [extracellular_0] + Phosphate [cytosol_0] + ADP [cytosol_0] <=> ATP [cytosol_0] + 3 H+ [cytosol_0] + H2O [cytosol_0]. ATP synthase (four protons for one ATP) (EC 3.6.3.14), encoded by unknown genes and kb|g.236108.CDS.517 and kb|g.236108.CDS.516 and kb|g.236108.CDS.515 and unknown gene and kb|g.236108.CDS.518.
Subsystem: ATP biosynthesis

- L-Tryptophan + H+ => Tryptamine + CO2 in the cytosol_0. L-Tryptophan decarboxy-lyase (EC 4.1.1.28), encoded by kb|g.236108.CDS.826.
Subsystem: Tryptophan metabolism

- ocdca + H+ + ATP + CoA => AMP + PPi + strcoa in the cytosol_0. fatty-acid--CoA ligase (octadecanoate) (EC 6.2.1.3), encoded by kb|g.236108.CDS.965.
- H+ + ATP + Myristic acid + CoA => Myristoyl-CoA + AMP + PPi in the cytosol_0. fatty-acid--CoA ligase (tetradecanoate) (EC 6.2.1.3), encoded by kb|g.236108.CDS.965.
Subsystem: long-chain fatty acid activation

- H+ + Ubiquinone-8 + NADH => Ubiquinol-8 + NAD in the cytosol_0. NADH dehydrogenase (ubiquinone-8 ) (EC 1.6.5.3), encoded by kb|g.236108.CDS.633.
- Succinate + Ubiquinone-8 <=> Ubiquinol-8 + Fumarate in the cytosol_0. succinate dehydrogenase (irreversible) (EC 1.3.99.1), encoded by (kb|g.236108.CDS.283 and kb|g.236108.CDS.284) or (unknown gene and kb|g.236108.CDS.285 and unknown gene and kb|g.236108.CDS.286 and unknown genes or kb|g.236108.CDS.284.
Subsystem: aerobic respiration I (cytochrome c)

- Glucose-1-phosphate + UTP <=> UDP-glucose + PPi in the cytosol_0. UTP:alpha-D-glucose-1-phosphate uridylyltransferase (EC 2.7.7.9), encoded by kb|g.236108.CDS.506.
- H2O + UDP-glucose + 2 NAD <=> 3 H+ + 2 NADH + UDPglucuronate in the cytosol_0. UDPglucose:NAD+ oxidoreductase (EC 1.1.1.22), encoded by kb|g.236108.CDS.499.
Subsystem: Pentose and glucuronate interconversions

- Ubiquinone-8 + S-Dihydroorotate => Ubiquinol-8 + Orotate in the cytosol_0. dihydoorotic acid dehydrogenase (quinone8) (EC 1.3.3.1), encoded by kb|g.236108.CDS.355.
Subsystem: superpathway of histidine, purine, and pyrimidine biosynthesis

- 10-Formyltetrahydrofolate + H2O => H+ + Tetrahydrofolate + Formate in the cytosol_0. 10-Formyltetrahydrofolate amidohydrolase (EC 3.5.1.10), encoded by kb|g.236108.CDS.259.
Subsystem: Glyoxylate and dicarboxylate metabolism

- UDP-glucose <=> UDP-galactose in the cytosol_0. UDPglucose 4-epimerase (EC 5.1.3.2), encoded by kb|g.236108.CDS.135.
Subsystem: Galactose metabolism

- UDP-N-acetylglucosamine + Undecaprenylphosphate <=> UMP + Undecaprenyl diphospho N-acetyl-glucosamine in the cytosol_0. UDP-N-acetylglucosamine:undecaprenylphosphate N-acetylglucosamine -1-phosphate transferase (EC 2.7.8.33), encoded by kb|g.236108.CDS.509.
Subsystem: enterobacterial common antigen biosynthesis

- 2 H+ + CoproporphyrinogenIII + O2 <=> 2 H2O + 2 CO2 + ProtoporphyrinogenIX in the cytosol_0. Coproporphyrinogen:oxygen oxidoreductase(decarboxylating) (EC 1.3.3.3), encoded by kb|g.236108.CDS.988.
Subsystem: Porphyrin and chlorophyll metabolism

- Isopentenyldiphosphate + Farnesyldiphosphate => PPi + trans,trans,cis-Geranylgeranyl diphosphate in the cytosol_0. Farnesyl diphosphate:Isopentenyl diphosphate farnesyl transferase (EC 2.5.1.-), encoded by kb|g.236108.CDS.976.
Subsystem: rubber biosynthesis

- FADH2 + Fumarate => Succinate + FAD in the cytosol_0. Succinate:(acceptor) oxidoreductase (EC 1.3.99.1), encoded by kb|g.236108.CDS.286 or (kb|g.236108.CDS.283 and unknown gene and kb|g.236108.CDS.284) or kb|g.236108.CDS.285.
Subsystem: Carbon fixation pathways in prokaryotes

- H2O + PPi => 2 H+ + 2 Phosphate in the cytosol_0. Pyrophosphate phosphohydrolase (EC 3.6.1.1), encoded by kb|g.236108.CDS.4.
Subsystem: (aminomethyl)phosphonate degradation

- 2 H+ + Carbamate <=> NH3 + CO2 in the cytosol_0. carbamate hydro-lyase (EC 4.2.1.104), encoded by unknown gene.
Subsystem: Nitrogen metabolism

- L-2-Amino-acetoacetate + H+ => Aminoacetone + CO2 in the cytosol_0. L-2-amino-3-oxobutanoate decarboxylation (spontaneous), encoded by unknown gene.
Subsystem: aminopropanol phosphate biosynthesis II

- 2-Aminoadipate 6-semialdehyde => delta1-Piperideine-6-L-carboxylate + H+ + H2O in the cytosol_0. 2-Aminoadipate 6-semialdehyde (EC 1.4.1.18), encoded by unknown gene.
Subsystem: Tropane, piperidine and pyridine alkaloid biosynthesis

- 2-Oxo-6-aminocaproate => delta1-Piperideine-2-carboxylate + H+ + H2O in the cytosol_0. 6-Amino-2-oxohexanoate cyclation, encoded by unknown gene.
Subsystem: Lysine degradation